Glyoxylate and dicarboxylate metabolism in Lactobacillus helveticus
Subsystem of Lactobacillus helveticus strain UC1156 (Tjmoutinho/Lactobacillus), a genome-scale metabolic model of Lactobacillus helveticus. It holds 4 reactions and 5 genes.
The model file names no subsystems; reactions are grouped by the subsystem or pathway that their identifiers have in BiGG, VMH, KEGG or MetaCyc, so a group may be only a fragment of its pathway.

reaction | equation | compartment | EC | gene rule | PMID
rxn00324_c: Glycolate:NADP+ oxidoreductase | NADP + Glycolate <=> NADPH + Glyoxalate + H+ | cytosol | 1.1.1.26, 1.1.1.79 | (1587__SBML_DOTVSBML_DOT__peg_._2323 or 1587__SBML_DOTVSBML_DOT__peg_._2324) and (1587__SBML_DOTVSBML_DOT__peg_._2323 or 1587__SBML_DOTVSBML_DOT__peg_._2324) | -
rxn00512_c: Glycolate:NAD+ oxidoreductase | NAD + Glycolate <=> NADH + Glyoxalate + H+ | cytosol | 1.1.1.26, 1.1.1.29, 1.1.99.14 | ((1587__SBML_DOTVSBML_DOT__peg_._2323 or 1587__SBML_DOTVSBML_DOT__peg_._2324) and (1587__SBML_DOTVSBML_DOT__peg_._2323 or 1587__SBML_DOTVSBML_DOT__peg_._2324)) or (1587__SBML_DOTVSBML_DOT__peg_._2323 or 1587__SBML_DOTVSBML_DOT__peg_._2324) | -
rxn00908_c: glycine synthase | NAD + Glycine + Tetrahydrofolate <=> NADH + CO2 + NH3 + 5-10-Methylenetetrahydrofolate | cytosol | 1.4.4.2, 1.8.1.4, 2.1.2.10 | 1587__SBML_DOTVSBML_DOT__peg_._2463 | -
rxn01014_c: hydroxypyruvate carboxy-lyase (glycolaldehyde-forming) | H+ + Hydroxypyruvate <=> CO2 + Glycolaldehyde | cytosol | 4.1.1.40 | 1587__SBML_DOTVSBML_DOT__peg_._1490 or 1587__SBML_DOTVSBML_DOT__peg_._2171 | -

Genes: 1587__SBML_DOTVSBML_DOT__peg_._2323, 1587__SBML_DOTVSBML_DOT__peg_._2324, 1587__SBML_DOTVSBML_DOT__peg_._2463, 1587__SBML_DOTVSBML_DOT__peg_._1490, 1587__SBML_DOTVSBML_DOT__peg_._2171